# Biosynthesis of secondary metabolites - Clavelina lepadiformis (light-bulb sea squirt) (part 1 of 2)
KEGG pathway clep01110
Organism: Clavelina lepadiformis (light-bulb sea squirt) (Eukaryotes > Animals > other Chordates > Tunicates)
Derived from the reference map by orthology, which does not show that the pathway is active here.
Only part of this genome's gene assignments is listed here.
Class: Pathway map

[Heme biosynthesis, animals and fungi, glycine => heme (module M00868, complete in this genome)]
(1) Glycine <=> 5-Aminolevulinate. Succinyl-CoA + Glycine <=> 5-Aminolevulinate + CoA + CO2 (R00830, EC 2.3.1.37). Catalysed by 5-aminolevulinate synthase: 143459868.
(2) 5-Aminolevulinate <=> Porphobilinogen. 2 5-Aminolevulinate <=> Porphobilinogen + 2 H2O (R00036, EC 4.2.1.24). Catalysed by porphobilinogen synthase: 143464555.
(3) Porphobilinogen <=> Hydroxymethylbilane. 4 Porphobilinogen + H2O <=> Hydroxymethylbilane + 4 Ammonia (R00084, EC 2.5.1.61). Catalysed by hydroxymethylbilane synthase: 143462439.
(4) Hydroxymethylbilane <=> Uroporphyrinogen III. Hydroxymethylbilane <=> Uroporphyrinogen III + H2O (R03165, EC 4.2.1.75). Catalysed by uroporphyrinogen-III synthase: 143453523.
(5) Uroporphyrinogen III <=> Coproporphyrinogen III. Uroporphyrinogen III <=> Coproporphyrinogen III + 4 CO2 (R03197, EC 4.1.1.37). Catalysed by uroporphyrinogen decarboxylase: 143464740.
(6) Coproporphyrinogen III <=> Protoporphyrinogen IX. Coproporphyrinogen III + Oxygen <=> Protoporphyrinogen IX + 2 CO2 + 2 H2O (R03220, EC 1.3.3.3). Catalysed by coproporphyrinogen III oxidase: 143449770.
(7) Protoporphyrinogen IX <=> Protoporphyrin. Protoporphyrinogen IX + 3 Oxygen <=> Protoporphyrin + 3 Hydrogen peroxide (R03222, EC 1.3.3.4). Catalysed by protoporphyrinogen/coproporphyrinogen III oxidase: 143448512.
(8) Protoporphyrin <=> Heme. Protoporphyrin + Fe2+ <=> Heme + 2 H+ (R00310, EC 4.98.1.1). Catalysed by protoporphyrin/coproporphyrin ferrochelatase: 143465596.

[C5 isoprenoid biosynthesis, mevalonate pathway (module M00095, partly present)]
(1) Acetyl-CoA <=> Acetoacetyl-CoA. 2 Acetyl-CoA <=> CoA + Acetoacetyl-CoA (R00238, EC 2.3.1.16). Catalysed by acetyl-CoA acyltransferase 2: 143451717; acetyl-CoA acyltransferase: 143448308.
(2) Acetoacetyl-CoA + Acetyl-CoA <=> (S)-3-Hydroxy-3-methylglutaryl-CoA. Reaction R01978.
(3) (S)-3-Hydroxy-3-methylglutaryl-CoA <=> (R)-Mevalonate. (R)-Mevalonate + CoA + 2 NADP+ <=> (S)-3-Hydroxy-3-methylglutaryl-CoA + 2 NADPH + 2 H+ (R02082, EC 1.1.1.34). Catalysed by hydroxymethylglutaryl-CoA reductase (NADPH): 143461938.
(4) (R)-Mevalonate <=> (R)-5-Phosphomevalonate. ATP + (R)-Mevalonate <=> ADP + (R)-5-Phosphomevalonate (R02245, EC 2.7.1.36). Catalysed by mevalonate kinase: 143462002.
(5) (R)-5-Phosphomevalonate <=> (R)-5-Diphosphomevalonate. ATP + (R)-5-Phosphomevalonate <=> ADP + (R)-5-Diphosphomevalonate (R03245, EC 2.7.4.2). Catalysed by phosphomevalonate kinase: 143470419.
(6) (R)-5-Diphosphomevalonate <=> Isopentenyl diphosphate. ATP + (R)-5-Diphosphomevalonate <=> ADP + Orthophosphate + Isopentenyl diphosphate + CO2 (R01121, EC 4.1.1.33). Catalysed by diphosphomevalonate decarboxylase: 143446962.
(7) Isopentenyl diphosphate <=> Dimethylallyl diphosphate (R01123, EC 5.3.3.2). Catalysed by isopentenyl-diphosphate Delta-isomerase: 143458621.

[C10-C20 isoprenoid biosynthesis, bacteria (module M00364, partly present)]
(1) Dimethylallyl diphosphate + Isopentenyl diphosphate <=> Geranyl diphosphate. Dimethylallyl diphosphate + Isopentenyl diphosphate <=> Diphosphate + Geranyl diphosphate (R01658, EC 2.5.1.1). Catalysed by farnesyl diphosphate synthase: 143447338.
(2) Geranyl diphosphate + Isopentenyl diphosphate <=> trans,trans-Farnesyl diphosphate. Geranyl diphosphate + Isopentenyl diphosphate <=> Diphosphate + trans,trans-Farnesyl diphosphate (R02003, EC 2.5.1.10). Catalysed by farnesyl diphosphate synthase: 143447338.
(3) trans,trans-Farnesyl diphosphate + Isopentenyl diphosphate <=> Geranylgeranyl diphosphate. Reaction R02061.

[Further reactions]
  5-Dehydroavenasterol <=> Isofucosterol (R07487, EC 1.3.1.21). Catalysed by 7-dehydrocholesterol reductase: 143468826.
  5-Dehydroepisterol <=> 24-Methylenecholesterol (R07492, EC 1.3.1.21). Catalysed by 7-dehydrocholesterol reductase: 143468826.
  4,4-Dimethyl-5alpha-cholesta-8,14,24-trien-3beta-ol <=> 14-Demethyllanosterol. 14-Demethyllanosterol + NADP+ <=> 4,4-Dimethyl-5alpha-cholesta-8,14,24-trien-3beta-ol + NADPH + H+ (R05639, EC 1.3.1.70). Catalysed by Delta14-sterol reductase (lamin-B receptor): 143462784.
  3-Keto-4-methylzymosterol <=> 4alpha-Methylzymosterol. 3-Keto-4-methylzymosterol + NADPH + H+ <=> 4alpha-Methylzymosterol + NADP+ (R07495, EC 1.1.1.270). Catalysed by 17beta-estradiol 17-dehydrogenase / 3beta-hydroxysteroid 3-dehydrogenase: 143468428.
  Zymosterone <=> Zymosterol. Zymosterone + NADPH + H+ <=> Zymosterol + NADP+ (R12405, EC 1.1.1.270). Catalysed by 17beta-estradiol 17-dehydrogenase / 3beta-hydroxysteroid 3-dehydrogenase: 143468428.
  4-Coumarate <=> p-Coumaroyl-CoA. ATP + 4-Coumarate + CoA <=> AMP + Diphosphate + p-Coumaroyl-CoA (R01616, EC 6.2.1.12). Catalysed by 4-coumarate--CoA ligase: 143451885, 143465746, 143465890, 143468259, 143468610, 143468611, 143469450.
  3-Methyl-2-oxobutanoic acid <=> L-Valine. L-Valine + 2-Oxoglutarate <=> 3-Methyl-2-oxobutanoic acid + L-Glutamate (R01214, EC 2.6.1.42). Catalysed by branched-chain amino acid aminotransferase: 143464596.
  (S)-3-Methyl-2-oxopentanoic acid <=> L-Isoleucine. L-Isoleucine + 2-Oxoglutarate <=> (S)-3-Methyl-2-oxopentanoic acid + L-Glutamate (R02199, EC 2.6.1.42). Catalysed by branched-chain amino acid aminotransferase: 143464596.
  L-Glutamate <=> L-Glutamyl-tRNA(Glu). tRNA(Glu) + L-Glutamate + ATP <=> L-Glutamyl-tRNA(Glu) + Diphosphate + AMP (R05578, EC 6.1.1.17). Catalysed by glutamyl-tRNA synthetase: 143468221.
  2-Phosphoglycolate <=> Glycolate. 2-Phosphoglycolate + H2O <=> Glycolate + Orthophosphate (R01334, EC 3.1.3.18). Catalysed by phosphoglycolate phosphatase: 143458687.
  Hydrogen peroxide <=> Oxygen. 2 Hydrogen peroxide <=> Oxygen + 2 H2O (R00009, EC 1.11.1.6). Catalysed by catalase: 143461529.
  Hydroxypyruvate <=> D-Glycerate. D-Glycerate + NAD+ <=> Hydroxypyruvate + NADH + H+ (R01388, EC 1.1.1.81). Catalysed by glyoxylate/hydroxypyruvate reductase: 143466006.
  Hydroxypyruvate <=> D-Glycerate. D-Glycerate + NADP+ <=> Hydroxypyruvate + NADPH + H+ (R01392, EC 1.1.1.79, 1.1.1.81). Catalysed by glyoxylate/hydroxypyruvate reductase: 143466006.
  Glycine <=> Ammonia. Glycine + Tetrahydrofolate + NAD+ <=> 5,10-Methylenetetrahydrofolate + Ammonia + CO2 + NADH + H+ (R01221, EC 1.4.1.27). Catalysed by dihydrolipoyl dehydrogenase: 143450721; glycine cleavage system T protein (aminomethyltransferase): 143459110; glycine cleavage system H protein: 143452284.
  Riboflavin <=> FMN. ATP + Riboflavin <=> ADP + FMN (R00549, EC 2.7.1.26). Catalysed by riboflavin kinase: 143449771.
  FMN <=> FAD. ATP + FMN <=> Diphosphate + FAD (R00161, EC 2.7.7.2). Catalysed by FAD synthetase: 143470929.
  4-Hydroxybenzoate + all-trans-Polyprenyl diphosphate <=> 4-Hydroxy-3-polyprenylbenzoate. all-trans-Polyprenyl diphosphate + 4-Hydroxybenzoate <=> 4-Hydroxy-3-polyprenylbenzoate + Diphosphate (R05000, EC 2.5.1.39). Catalysed by 4-hydroxybenzoate polyprenyltransferase: 143456360.
  2-Methoxy-6-all-trans-polyprenyl-1,4-benzoquinol <=> 5-Methoxy-2-methyl-3-(all-trans-polyprenyl)benzene-1,4-diol. S-Adenosyl-L-methionine + 2-Methoxy-6-all-trans-polyprenyl-1,4-benzoquinol <=> S-Adenosyl-L-homocysteine + 5-Methoxy-2-methyl-3-(all-trans-polyprenyl)benzene-1,4-diol (R09737, EC 2.1.1.201). Catalysed by 2-methoxy-6-polyprenyl-1,4-benzoquinol methylase: 143449998.
  D-Mannose 6-phosphate <=> D-Mannose 1-phosphate (R01818, EC 5.4.2.8). Catalysed by phosphomannomutase: 143451872.
  L-Methionine <=> S-Adenosyl-L-methionine. Orthophosphate + Diphosphate + S-Adenosyl-L-methionine <=> ATP + L-Methionine + H2O (R00177, EC 2.5.1.6). Catalysed by S-adenosylmethionine synthetase: 143465025.
  L-Tryptophan <=> Tryptamine. L-Tryptophan <=> Tryptamine + CO2 (R00685, EC 4.1.1.105, 4.1.1.28). Catalysed by aromatic-L-amino-acid/L-tryptophan decarboxylase: 143445175, 143470783.
  Acetyl-CoA + Oxaloacetate <=> Citrate. Citrate + CoA <=> Acetyl-CoA + H2O + Oxaloacetate (R00351, EC 2.3.3.1). Catalysed by citrate synthase: 143464665.
  (S)-Malate <=> Oxaloacetate. (S)-Malate + NAD+ <=> Oxaloacetate + NADH + H+ (R00342, EC 1.1.1.37). Catalysed by malate dehydrogenase: 143463363; malate dehydrogenase: 143468862.
  Ammonia <=> L-Glutamine. ATP + L-Glutamate + Ammonia <=> ADP + Orthophosphate + L-Glutamine (R00253, EC 6.3.1.2). Catalysed by glutamine synthetase: 143465062.
  L-Glutamine <=> Carbamoyl phosphate. 2 ATP + L-Glutamine + HCO3- + H2O <=> 2 ADP + Orthophosphate + L-Glutamate + Carbamoyl phosphate (R00575, EC 6.3.5.5). Catalysed by carbamoyl-phosphate synthase / aspartate carbamoyltransferase / dihydroorotase: 143468535.
  N-(L-Arginino)succinate <=> L-Arginine. N-(L-Arginino)succinate <=> Fumarate + L-Arginine (R01086, EC 4.3.2.1). Catalysed by argininosuccinate lyase: 143446824.
  L-Aspartate <=> beta-Alanine. L-Aspartate <=> beta-Alanine + CO2 (R00489, EC 4.1.1.15). Catalysed by glutamate decarboxylase: 143465272.
  Phenylpyruvate <=> L-Phenylalanine. L-Phenylalanine + 2-Oxoglutarate <=> Phenylpyruvate + L-Glutamate (R00694, EC 2.6.1.1, 2.6.1.5). Catalysed by tyrosine aminotransferase: 143465433; aspartate aminotransferase, mitochondrial: 143462543; bifunctional aspartate aminotransferase and glutamate/aspartate-prephenate aminotransferase: 143465403.
  Prephenate <=> L-Arogenate. Oxaloacetate + L-Arogenate <=> L-Aspartate + Prephenate (R01731, EC 2.6.1.78). Catalysed by bifunctional aspartate aminotransferase and glutamate/aspartate-prephenate aminotransferase: 143465403.
  O-Acetyl-L-serine + Hydrogen sulfide <=> L-Cysteine. O-Acetyl-L-serine + Hydrogen sulfide <=> L-Cysteine + Acetate (R00897, EC 2.5.1.47). Catalysed by cysteine synthase: 143462888.
  trans,trans-Farnesyl diphosphate <=> ditrans,polycis-Polyprenyl diphosphate. trans,trans-Farnesyl diphosphate + n Isopentenyl diphosphate <=> ditrans,polycis-Polyprenyl diphosphate + n Diphosphate (R05556, EC 2.5.1.87). Catalysed by ditrans,polycis-polyprenyl diphosphate synthase: 143463460; dehydrodolichyl diphosphate syntase complex subunit NUS1: 143470176.
  trans,trans-Farnesyl diphosphate <=> all-trans-Decaprenyl diphosphate. trans,trans-Farnesyl diphosphate + 7 Isopentenyl diphosphate <=> all-trans-Decaprenyl diphosphate + 7 Diphosphate (R09249, EC 2.5.1.91). Catalysed by decaprenyl-diphosphate synthase subunit 2: 143464649.
  trans,trans-Farnesyl diphosphate <=> S-Farnesyl protein. trans,trans-Farnesyl diphosphate + Protein-cysteine <=> S-Farnesyl protein + Diphosphate (R09844, EC 2.5.1.58). Catalysed by protein farnesyltransferase subunit beta: 143446139; protein farnesyltransferase/geranylgeranyltransferase type-1 subunit alpha: 143450756.
  S-Farnesyl protein <=> Protein C-terminal S-farnesyl-L-cysteine. S-Farnesyl protein + H2O <=> Protein C-terminal S-farnesyl-L-cysteine + Peptide (R09845, EC 3.4.24.84). Catalysed by STE24 endopeptidase: 143468512; intramembrane prenyl-peptidase: 143461941.
  Protein C-terminal S-farnesyl-L-cysteine <=> Protein C-terminal S-farnesyl-L-cysteine methyl ester. S-Adenosyl-L-methionine + Protein C-terminal S-farnesyl-L-cysteine <=> S-Adenosyl-L-homocysteine + Protein C-terminal S-farnesyl-L-cysteine methyl ester (R04496, EC 2.1.1.100). Catalysed by protein-S-isoprenylcysteine O-methyltransferase: 143470402.
  Farnesylcysteine <=> 2-trans,6-trans-Farnesal. Farnesylcysteine + Oxygen + H2O <=> 2-trans,6-trans-Farnesal + L-Cysteine + Hydrogen peroxide (R09562, EC 1.8.3.5, 1.8.3.6). Catalysed by prenylcysteine oxidase / farnesylcysteine lyase: 143470949.
  Acetyl-CoA + Oxaloacetate <=> Citrate. ATP + Citrate + CoA <=> ADP + Orthophosphate + Acetyl-CoA + Oxaloacetate (R00352, EC 2.3.3.8). Catalysed by ATP citrate (pro-S)-lyase: 143451960.
  Acetyl-CoA <=> Malonyl-CoA. ATP + Acetyl-CoA + HCO3- <=> ADP + Orthophosphate + Malonyl-CoA (R00742, EC 6.4.1.2). Catalysed by acetyl-CoA carboxylase / biotin carboxylase 1: 143463535.
  Acetaldehyde <=> Acetate. Acetaldehyde + NAD+ + H2O <=> Acetate + NADH + H+ (R00710, EC 1.2.1.3). Catalysed by aldehyde dehydrogenase family 9 member A1: 143469793; aldehyde dehydrogenase family 7 member A1: 143463234.
  Propanoyl-CoA + Acetyl-CoA <=> 2-Methylacetoacetyl-CoA. Propanoyl-CoA + Acetyl-CoA <=> CoA + 2-Methylacetoacetyl-CoA (R00927, EC 2.3.1.16). Catalysed by acetyl-CoA acyltransferase 2: 143451717; acetyl-CoA acyltransferase: 143448308.
  cis-beta-D-Glucosyl-2-hydroxycinnamate <=> cis-2-Hydroxycinnamate. cis-beta-D-Glucosyl-2-hydroxycinnamate + H2O <=> cis-2-Hydroxycinnamate + D-Glucose (R04998, EC 3.2.1.21). Catalysed by beta-glucosidase: 143445485; beta-glucosidase: 143445533.
  trans-Cinnamate <=> Cinnamoyl-CoA. ATP + trans-Cinnamate + CoA <=> AMP + Diphosphate + Cinnamoyl-CoA (R02255, EC 6.2.1.12). Catalysed by 4-coumarate--CoA ligase: 143451885, 143465746, 143465890, 143468259, 143468610, 143468611, 143469450.
  Very-long-chain acyl-CoA + Malonyl-CoA <=> Very-long-chain 3-oxoacyl-CoA. Very-long-chain acyl-CoA + Malonyl-CoA <=> Very-long-chain 3-oxoacyl-CoA + CO2 + CoA (R10825, EC 2.3.1.199). Catalysed by elongation of very long chain fatty acids protein 7: 143459050.
  4-Hydroxybenzoate + all-trans-Nonaprenyl diphosphate <=> 3-Nonaprenyl-4-hydroxybenzoate. all-trans-Nonaprenyl diphosphate + 4-Hydroxybenzoate <=> Diphosphate + 3-Nonaprenyl-4-hydroxybenzoate (R07273, EC 2.5.1.39). Catalysed by 4-hydroxybenzoate polyprenyltransferase: 143456360.
  L-Aspartate <=> Oxaloacetate. L-Aspartate + 2-Oxoglutarate <=> Oxaloacetate + L-Glutamate (R00355, EC 2.6.1.1). Catalysed by aspartate aminotransferase, mitochondrial: 143462543.
  Pyruvate <=> Phosphoenolpyruvate. ATP + Pyruvate <=> ADP + Phosphoenolpyruvate (R00200, EC 2.7.1.40). Catalysed by pyruvate kinase: 143451978.
  Pyruvate <=> Acetyl-CoA. Pyruvate + CoA + NAD+ <=> Acetyl-CoA + CO2 + NADH + H+ (R00209, EC 1.2.1.104). Catalysed by pyruvate dehydrogenase E1 component subunit alpha: 143465012; pyruvate dehydrogenase E1 component subunit beta: 143459269; dihydrolipoyl dehydrogenase: 143450721; pyruvate dehydrogenase E2 component (dihydrolipoyllysine-residue acetyltransferase): 143446772.
  Oxaloacetate <=> Phosphoenolpyruvate. GTP + Oxaloacetate <=> GDP + Phosphoenolpyruvate + CO2 (R00431, EC 4.1.1.32). Catalysed by phosphoenolpyruvate carboxykinase (GTP): 143452441.
  Oxaloacetate <=> Phosphoenolpyruvate. ITP + Oxaloacetate <=> IDP + Phosphoenolpyruvate + CO2 (R00726, EC 4.1.1.32). Catalysed by phosphoenolpyruvate carboxykinase (GTP): 143452441.
  Caffeate <=> Caffeoyl-CoA. ATP + Caffeate + CoA <=> AMP + Diphosphate + Caffeoyl-CoA (R01943, EC 6.2.1.12). Catalysed by 4-coumarate--CoA ligase: 143451885, 143465746, 143465890, 143468259, 143468610, 143468611, 143469450.
  Ferulate <=> Feruloyl-CoA. ATP + Ferulate + CoA <=> AMP + Diphosphate + Feruloyl-CoA (R02194, EC 6.2.1.12). Catalysed by 4-coumarate--CoA ligase: 143451885, 143465746, 143465890, 143468259, 143468610, 143468611, 143469450.
  Sinapyl alcohol <=> Syringyl lignin (R03919, EC 1.11.1.7). Catalysed by peroxiredoxin 6: 143469374.
  Sinapate <=> Sinapoyl-CoA. ATP + Sinapate + CoA <=> AMP + Diphosphate + Sinapoyl-CoA (R02221, EC 6.2.1.12). Catalysed by 4-coumarate--CoA ligase: 143451885, 143465746, 143465890, 143468259, 143468610, 143468611, 143469450.
  5-Hydroxyferulic acid <=> 5-Hydroxyferuloyl-CoA. 5-Hydroxyferulic acid + CoA + ATP <=> 5-Hydroxyferuloyl-CoA + AMP + Diphosphate (R06583, EC 6.2.1.12). Catalysed by 4-coumarate--CoA ligase: 143451885, 143465746, 143465890, 143468259, 143468610, 143468611, 143469450.
  3,4-Dihydroxy-L-phenylalanine <=> Dopamine. 3,4-Dihydroxy-L-phenylalanine <=> Dopamine + CO2 (R02080, EC 4.1.1.28). Catalysed by aromatic-L-amino-acid/L-tryptophan decarboxylase: 143445175, 143470783.
  L-Tyrosine <=> 3,4-Dihydroxy-L-phenylalanine. L-Tyrosine + Oxygen <=> 3,4-Dihydroxy-L-phenylalanine + H2O (R00731, EC 1.14.18.1). Catalysed by tyrosinase: 143465786.
  L-Tyrosine <=> 3-(4-Hydroxyphenyl)pyruvate. L-Tyrosine + 2-Oxoglutarate <=> 3-(4-Hydroxyphenyl)pyruvate + L-Glutamate (R00734, EC 2.6.1.1, 2.6.1.5). Catalysed by tyrosine aminotransferase: 143465433; aspartate aminotransferase, mitochondrial: 143462543; bifunctional aspartate aminotransferase and glutamate/aspartate-prephenate aminotransferase: 143465403.
  L-Tyrosine <=> Tyramine. L-Tyrosine <=> Tyramine + CO2 (R00736, EC 4.1.1.28). Catalysed by aromatic-L-amino-acid/L-tryptophan decarboxylase: 143445175, 143470783.
  Tyramine <=> Dopamine. Tyramine + Oxygen + NADH + H+ <=> Dopamine + NAD+ + H2O (R02383, EC 1.14.18.1). Catalysed by tyrosinase: 143465786.
  L-Tyrosine <=> 3,4-Dihydroxy-L-phenylalanine. L-Tyrosine + Tetrahydrobiopterin + Oxygen <=> 3,4-Dihydroxy-L-phenylalanine + 4a-Hydroxytetrahydrobiopterin (R07212, EC 1.14.16.2). Catalysed by tyrosine 3-monooxygenase: 143444297.
  Coniferyl alcohol <=> Guaiacyl lignin (R02596, EC 1.11.1.7). Catalysed by peroxiredoxin 6: 143469374.
  4-Coumaryl alcohol <=> p-Hydroxyphenyl lignin (R04007, EC 1.11.1.7). Catalysed by peroxiredoxin 6: 143469374.
  Dimethylallyl diphosphate <=> tRNA containing 6-isopentenyladenosine. Dimethylallyl diphosphate + tRNA adenine <=> Diphosphate + tRNA containing 6-isopentenyladenosine (R01122, EC 2.5.1.75). Catalysed by tRNA dimethylallyltransferase: 143448478.
  Menaquinol <=> 2,3-Epoxymenaquinone. 2,3-Epoxymenaquinone + Gla protein + H2O <=> Menaquinol + Gla protein precursor + CO2 + Oxygen (R09991, EC 4.1.1.90). Catalysed by vitamin K-dependent gamma-carboxylase: 143444692.
  Menaquinone <=> 2,3-Epoxymenaquinone. 2,3-Epoxymenaquinone + Dithiothreitol <=> Menaquinone + Oxidized dithiothreitol + H2O (R09992, EC 1.17.4.4). Catalysed by vitamin-K-epoxide reductase (warfarin-sensitive): 143447004.
  Phylloquinone <=> Vitamin K1 epoxide. Phylloquinone + Oxidized dithiothreitol + H2O <=> Vitamin K1 epoxide + Dithiothreitol (R03511, EC 1.17.4.4). Catalysed by vitamin-K-epoxide reductase (warfarin-sensitive): 143447004.
  Phylloquinol <=> Vitamin K1 epoxide. Gla protein + Vitamin K1 epoxide + H2O <=> Gla protein precursor + Phylloquinol + CO2 + Oxygen (R05144, EC 4.1.1.90). Catalysed by vitamin K-dependent gamma-carboxylase: 143444692.
  2-Oxoglutarate <=> Succinyl-CoA. 2-Oxoglutarate + CoA + NAD+ <=> Succinyl-CoA + CO2 + NADH + H+ (R08549, EC 1.2.1.105). Catalysed by 2-oxoglutarate dehydrogenase E1 component: 143470960; dihydrolipoyl dehydrogenase: 143450721; 2-oxoglutarate dehydrogenase E2 component (dihydrolipoamide succinyltransferase): 143468411.
  L-Glutamate <=> L-Glutamyl 5-phosphate. ATP + L-Glutamate <=> ADP + L-Glutamyl 5-phosphate (R00239, EC 2.7.2.11). Catalysed by delta-1-pyrroline-5-carboxylate synthetase: 143470229.
  Uroporphyrinogen I <=> Coproporphyrinogen I. Uroporphyrinogen I <=> Coproporphyrinogen I + 4 CO2 (R04972, EC 4.1.1.37). Catalysed by uroporphyrinogen decarboxylase: 143464740.
  Coproporphyrinogen III <=> Coproporphyrin III. Coproporphyrinogen III + 3 Oxygen <=> Coproporphyrin III + 3 Hydrogen peroxide (R04178, EC 1.3.3.15). Catalysed by protoporphyrinogen/coproporphyrinogen III oxidase: 143448512.
  Heme <=> Heme O. Heme + H2O + trans,trans-Farnesyl diphosphate <=> Heme O + Diphosphate (R07411, EC 2.5.1.141). Catalysed by heme o synthase: 143445299.
  Heme <=> Biliverdin. Heme + 6 Reduced ferredoxin + 3 Oxygen + 6 H+ <=> Biliverdin + Fe2+ + CO + 6 Oxidized ferredoxin + 3 H2O (R11579, EC 1.14.15.20). Catalysed by heme oxygenase (biliverdin-producing, ferredoxin): 143445237.
  3-Phospho-D-glycerate <=> 3-Phospho-D-glyceroyl phosphate. ATP + 3-Phospho-D-glycerate <=> ADP + 3-Phospho-D-glyceroyl phosphate (R01512, EC 2.7.2.3). Catalysed by phosphoglycerate kinase: 143447222.
  L-Serine <=> Pyruvate. L-Serine <=> Pyruvate + Ammonia (R00220, EC 4.3.1.17, 4.3.1.19). Catalysed by threonine dehydratase: 143450641; L-serine/L-threonine ammonia-lyase: 143462418.
  L-Serine <=> O-Phospho-L-serine. O-Phospho-L-serine + H2O <=> L-Serine + Orthophosphate (R00582, EC 3.1.3.3). Catalysed by phosphoserine phosphatase: 143468541.
  O-Phospho-L-serine <=> 3-Phosphonooxypyruvate. O-Phospho-L-serine + 2-Oxoglutarate <=> 3-Phosphonooxypyruvate + L-Glutamate (R04173, EC 2.6.1.52). Catalysed by phosphoserine aminotransferase: 143446712.
  L-Serine <=> L-Cysteine. L-Serine + Hydrogen sulfide <=> L-Cysteine + H2O (R00891, EC 4.2.1.22). Catalysed by cystathionine beta-synthase: 143446587.
  L-Serine <=> L-Cystathionine. L-Serine + L-Homocysteine <=> L-Cystathionine + H2O (R01290, EC 4.2.1.22). Catalysed by cystathionine beta-synthase: 143446587.
  L-Homocysteine <=> L-Methionine. 5-Methyltetrahydrofolate + L-Homocysteine <=> Tetrahydrofolate + L-Methionine (R00946, EC 2.1.1.13). Catalysed by 5-methyltetrahydrofolate--homocysteine methyltransferase: 143459732.
  2-Oxo-5-methylthiopentanoic acid <=> Homomethionine. 2-Oxo-5-methylthiopentanoic acid + L-Amino acid <=> Homomethionine + 2-Oxo acid (R08622, EC 2.6.1.-). Catalysed by branched-chain amino acid aminotransferase: 143464596.
  L-Homocysteine <=> L-Methionine. S-Methyl-L-methionine + L-Homocysteine <=> 2 L-Methionine (R11063, EC 2.1.1.10). Catalysed by homocysteine S-methyltransferase: 143462650.
  D-Glycerate <=> 2-Phospho-D-glycerate. D-Glycerate + ATP <=> 2-Phospho-D-glycerate + ADP (R08572, EC 2.7.1.165). Catalysed by glycerate 2-kinase: 143450249.
  2-Phospho-D-glycerate <=> Phosphoenolpyruvate. 2-Phospho-D-glycerate <=> Phosphoenolpyruvate + H2O (R00658, EC 4.2.1.11). Catalysed by enolase 1/2/3: 143450171; enolase 4: 143459956.
  2-Phospho-D-glycerate <=> 3-Phospho-D-glycerate (R01518, EC 5.4.2.11). Catalysed by 2,3-bisphosphoglycerate-dependent phosphoglycerate mutase: 143469617.
  Ammonia <=> L-Glutamine. L-Glutamine + H2O <=> L-Glutamate + Ammonia (R00256, EC 3.5.1.2, 6.3.5.5). Catalysed by glutaminase: 143471103; carbamoyl-phosphate synthase / aspartate carbamoyltransferase / dihydroorotase: 143468535.
  L-Proline <=> (S)-1-Pyrroline-5-carboxylate. L-Proline + Quinone <=> (S)-1-Pyrroline-5-carboxylate + Hydroquinone (R01253, EC 1.5.5.2). Catalysed by proline dehydrogenase: 143460656.
  ATP + Glycerol <=> ADP + sn-Glycerol 3-phosphate (R00847, EC 2.7.1.30). Catalysed by glycerol kinase: 143445273.
  ATP + Glycerone <=> ADP + Glycerone phosphate (R01011, EC 2.7.1.29). Catalysed by triose/dihydroxyacetone kinase / FAD-AMP lyase (cyclizing): 143445946.
  ADP <=> ATP. ATP + H2O <=> ADP + Orthophosphate (R00086, EC 3.6.1.15). Catalysed by nucleoside-triphosphatase: 143449267.
  ATP + 1-Acylglycerol <=> ADP + 1-Acyl-sn-glycerol 3-phosphate (R02757, EC 2.7.1.94). Catalysed by acylglycerol kinase: 143446030.
  Links 1-Acylglycerol and Glycerol. 1-Acylglycerol + H2O <=> Glycerol + Fatty acid (R01351, EC 3.1.1.23). Catalysed by abhydrolase domain-containing protein 16A: 143468266.
  Links Glycerol and D-Glyceraldehyde. Glycerol + NAD+ <=> D-Glyceraldehyde + NADH + H+ (R01036, EC 1.1.1.21). Catalysed by aldehyde reductase: 143463035.
  Links D-Glyceraldehyde and D-Glycerate. D-Glyceraldehyde + NAD+ + H2O <=> D-Glycerate + NADH + H+ (R01752, EC 1.2.1.3). Catalysed by aldehyde dehydrogenase family 9 member A1: 143469793; aldehyde dehydrogenase family 7 member A1: 143463234.
  Links Triacylglycerol and 1,2-Diacyl-sn-glycerol. Triacylglycerol + H2O <=> 1,2-Diacyl-sn-glycerol + Fatty acid (R02250, EC 3.1.1.3). Catalysed by bile salt-stimulated lipase: 143471217; pancreatic lipase-related protein 1: 143464842; patatin-like phospholipase domain-containing protein 2: 143453208.
  1,2-Diacyl-sn-glycerol <=> Phosphatidate. Phosphatidate + H2O <=> 1,2-Diacyl-sn-glycerol + Orthophosphate (R02239, EC 3.1.3.4). Catalysed by phospholipid phosphatase: 143459236; phosphatidate phosphatase LPIN: 143450388; diacylglycerol diphosphate phosphatase / phosphatidate phosphatase: 143459994.
  Phosphatidylethanolamine <=> Phosphatidate. Phosphatidylethanolamine + H2O <=> Ethanolamine + Phosphatidate (R02051, EC 3.1.4.4). Catalysed by phospholipase D1/2: 143453408.
